Citric acid cycle in Weissella confusa LBAE C39-2
Subsystem of AGORA 1.03 Weissella confusa LBAE C39-2, a genome-scale metabolic model of Weissella confusa LBAE C39-2. It holds 6 reactions and 5 genes.

1. Citrate Lyase (CITL), EC 4.1.3.6
   Citrate → acetate + Oxaloacetate  (cytosol)
   Genes: g.24438.CDS.1147 or g.24438.CDS.1813 or g.24438.CDS.1091

2. ITP oxaloacetate carboxy lyase adding ITP phosphoenolpyruvate forming, irreversible (OAACLi)
   ITP(3-) + Oxaloacetate → CO2 + IDP(3-) + Phosphoenolpyruvate  (cytosol)
   Genes: g.24438.CDS.1428

3. fumarate reductase (FRD2)
   Fumarate + Menaquinol 8 → Menaquinone 8 + Succinate  (cytosol)

4. fumarate reductase (FRD3), EC 1.3.99.1
   2-Demethylmenaquinol 8 + Fumarate → 2-Demethylmenaquinone 8 + Succinate  (cytosol)

5. fumarate reductase (FRD7)
   Fumarate + Ubiquinol-8 → Ubiquinone-8 + Succinate  (cytosol)

6. malic enzyme (NAD) (ME1), EC 1.1.1.38, 1.1.1.39
   (S)-malate(2-) + NAD+ → CO2 + NADH + pyruvate  (cytosol)
   Genes: g.24438.CDS.617

Genes: g.24438.CDS.1147, g.24438.CDS.1813, g.24438.CDS.1091, g.24438.CDS.617, g.24438.CDS.1428